Organism: Haemophilus influenzae PittEE
Category: Metabolite Pathway / Metabolic
Propagated by homology from SMP0001904

## Description
The pathway starts with trans-cinnamate interacting with a hydrogen ion, an oxygen molecule, and a NADH through a cinnamate dioxygenase resulting in a NAD and a cis-3-(3-Carboxyethenyl)-3,5-cyclohexadiene-1,2-diol which then interact together through a 2,3-dihydroxy-2,3-dihydrophenylpropionate dehydrogenase resulting in the release of a hydrogen ion, an NADH molecule and a 2,3 dihydroxy-trans-cinnamate. The second way by which the 2,3 dihydroxy-trans-cinnamate is acquired is through a 3-hydroxy-trans-cinnamate interacting with a hydrogen ion, a NADH and an oxygen molecule through a 3-(3-hydroxyphenyl)propionate 2-hydroxylase resulting in the release of a NAD molecule, a water molecule and a 2,3-dihydroxy-trans-cinnamate. The compound 2,3 dihydroxy-trans-cinnamate then interacts with an oxygen molecule through a 2,3-dihydroxyphenylpropionate 1,2-dioxygenase resulting in a hydrogen ion and a 2-hydroxy-6-oxonona-2,4,7-triene-1,9-dioate. The latter compound then interacts with a water molecule through a 2-hydroxy-6-oxononatrienedioate hydrolase resulting in a release of a hydrogen ion, a fumarate molecule and (2Z)-2-hydroxypenta-2,4-dienoate. The latter compound reacts spontaneously to isomerize into a 2-oxopent-4-enoate. This compound is then hydrated through a 2-oxopent-4-enoate hydratase resulting in a 4-hydroxy-2-oxopentanoate. This compound then interacts with a 4-hydroxy-2-ketovalerate aldolase resulting in the release of a pyruvate, and an acetaldehyde. The acetaldehyde then interacts with a coenzyme A and a NAD molecule through a acetaldehyde dehydrogenase resulting in a hydrogen ion, a NADH and an acetyl-coa which can be incorporated into the TCA cycle

Pathway: 2-Oxopent-4-enoate Metabolism (SMP0462115)